Cardiolipin Biosynthesis CL(14:0/19:0/22:0/a-25:0) (SMP0201519, PW203212)

Organism: Homo sapiens
Category: Metabolic

Description
Cardiolipin (CL) is an important component of the inner mitochondrial membrane where it constitutes about 20% of the total lipid composition. It is essential for the optimal function of numerous enzymes that are involved in mitochondrial energy metabolism (Wikipedia). Cardiolipin biosynthesis occurs mainly in the mitochondria, but there also exists an alternative synthesis route for CDP-diacylglycerol that takes place in the endoplasmic reticulum. This second route may supplement this pathway. All membrane-localized enzymes are coloured dark green in the image. First, dihydroxyacetone phosphate (or glycerone phosphate) from glycolysis is used by the cytosolic enzyme glycerol-3-phosphate dehydrogenase [NAD(+)] to synthesize sn-glycerol 3-phosphate. Second, the mitochondrial outer membrane enzyme glycerol-3-phosphate acyltransferase esterifies an acyl-group to the sn-1 position of sn-glycerol 3-phosphate to form 1-acyl-sn-glycerol 3-phosphate (lysophosphatidic acid or LPA). Third, the enzyme 1-acyl-sn-glycerol-3-phosphate acyltransferase converts LPA into phosphatidic acid (PA or 1,2-diacyl-sn-glycerol 3-phosphate) by esterifying an acyl-group to the sn-2 position of the glycerol backbone. PA is then transferred to the inner mitochondrial membrane to continue cardiolipin synthesis. Fourth, magnesium-dependent phosphatidate cytidylyltransferase catalyzes the conversion of PA into CDP-diacylglycerol. Fifth, CDP-diacylglycerol--glycerol-3-phosphate 3-phosphatidyltransferase synthesizes phosphatidylglycerophosphate (PGP). Sixth, phosphatidylglycerophosphatase and protein-tyrosine phosphatase dephosphorylates PGP to form phosphatidylglycerol (PG). Last, cardiolipin synthase catalyzes the synthesis of cardiolipin by transferring a phosphatidyl group from a second CDP-diacylglycerol to PG. It requires a divalent metal cation cofactor.

References
PMID 16678169, PMID 21173190, PMID 22409430, PMID 18238778, PMID 16460752, PMID 24549054, PMID 7772607, PMID 14702039, PMID 17974005